consensus_com (YunliEricHsieh/IMIC): Transport (part 31 of 47)
Organism: an organism or community that the file does not name
9948 reactions and 4651 genes.
The model file names no subsystems; reactions are grouped by the subsystem or pathway that their identifiers have in BiGG, VMH, KEGG or MetaCyc, so a group may be only a fragment of its pathway.

6211. MNXR101681_e3
   H+ [extracellular space] + Manganese [extracellular space] => MNXM1 [cytosol_3] + MNXM2255 [cytosol_3]
   Genes: HLX45_08945

6212. MNXR101670_e14
   MNXM2255 [cytosol_14] => Manganese [extracellular space]
   Genes: HLV39_RS02715

6213. MNXR101681_c7_r
   2 H+ [extracellular space] + MNXM2255 [cytosol_7] => Manganese [extracellular space] + 2 MNXM1 [cytosol_7]
   Genes: HLX49_RS13735

6214. MNXR95498_e10
   2-Aminoethylphosphonate [extracellular space] + H2O [cytosol_10] + MNXM3 [cytosol_10] => MNXM1 [cytosol_10] + MNXM40333 [cytosol_10] + MNXM9 [cytosol_10] + MNXM1692 [cytosol_10]
   Genes: HLX51_01060 or HLX51_03445 or (HLX51_01060 and HLX51_05460)

6215. MNXR190642_e10
   D-Alanyl-D-alanine [extracellular space] + H2O [cytosol_10] + MNXM3 [cytosol_10] => MNXM1 [cytosol_10] + MNXM40333 [cytosol_10] + MNXM9 [cytosol_10] + MNXM1104679 [cytosol_10]
   Genes: HLX51_06815 or (HLX51_05895 and HLX51_08570) or (HLX51_08570 and HLX51_08680) or (HLX51_05895 and HLX51_08565 and HLX51_08570) or (HLX51_08550 and HLX51_08565 and HLX51_08570) or (HLX51_05805 and HLX51_08565 and HLX51_08570 and HLX51_08580) or (HLX51_05795 and HLX51_05805 and HLX51_08565 and HLX51_08570 and HLX51_08580) or (HLX51_05805 and HLX51_08550 and HLX51_08565 and HLX51_08570 and HLX51_08580)

6216. MNXR154531_e10
   Ala-Gln [extracellular space] + H2O [cytosol_10] + MNXM3 [cytosol_10] => MNXM1 [cytosol_10] + MNXM40333 [cytosol_10] + MNXM9 [cytosol_10] + MNXM1092537 [cytosol_10]
   Genes: HLX51_02845

6217. MNXR174968_e10
   L-alanine-L-glutamate [extracellular space] + H2O [cytosol_10] + MNXM3 [cytosol_10] => MNXM1 [cytosol_10] + MNXM40333 [cytosol_10] + MNXM9 [cytosol_10] + MNXM4026 [cytosol_10]
   Genes: (HLX51_05805 and HLX51_08565 and HLX51_08570 and HLX51_08580) or (HLX51_05795 and HLX51_05805 and HLX51_08565 and HLX51_08570 and HLX51_08580) or (HLX51_05805 and HLX51_08550 and HLX51_08565 and HLX51_08570 and HLX51_08580)

6218. MNXR154534_e10
   L-alanylglycine [extracellular space] + H2O [cytosol_10] + MNXM3 [cytosol_10] => MNXM1 [cytosol_10] + MNXM40333 [cytosol_10] + MNXM9 [cytosol_10] + MNXM1092540 [cytosol_10]
   Genes: HLX51_02845

6219. MNXR154537_e10
   L alaninylhistidine [extracellular space] + H2O [cytosol_10] + MNXM3 [cytosol_10] => MNXM1 [cytosol_10] + MNXM40333 [cytosol_10] + MNXM9 [cytosol_10] + MNXM1092541 [cytosol_10]
   Genes: (HLX51_05805 and HLX51_08565 and HLX51_08570 and HLX51_08580) or (HLX51_05795 and HLX51_05805 and HLX51_08565 and HLX51_08570 and HLX51_08580) or (HLX51_05805 and HLX51_08550 and HLX51_08565 and HLX51_08570 and HLX51_08580)

6220. MNXR154539_e10
   Ala-His [extracellular space] + H2O [cytosol_10] + MNXM3 [cytosol_10] => MNXM1 [cytosol_10] + MNXM40333 [cytosol_10] + MNXM9 [cytosol_10] + MNXM1092538 [cytosol_10]
   Genes: HLX51_02845

6221. MNXR154540_e10
   L alaninylleucine [extracellular space] + H2O [cytosol_10] + MNXM3 [cytosol_10] => MNXM1 [cytosol_10] + MNXM40333 [cytosol_10] + MNXM9 [cytosol_10] + MNXM1092542 [cytosol_10]
   Genes: (HLX51_05805 and HLX51_08565 and HLX51_08570 and HLX51_08580) or (HLX51_05795 and HLX51_05805 and HLX51_08565 and HLX51_08570 and HLX51_08580) or (HLX51_05805 and HLX51_08550 and HLX51_08565 and HLX51_08570 and HLX51_08580)

6222. MNXR154541_e10
   Ala-Leu [extracellular space] + H2O [cytosol_10] + MNXM3 [cytosol_10] => MNXM1 [cytosol_10] + MNXM40333 [cytosol_10] + MNXM9 [cytosol_10] + MNXM1092539 [cytosol_10]
   Genes: HLX51_02845

6223. MNXR154545_e10
   L alaninylthreonine [extracellular space] + H2O [cytosol_10] + MNXM3 [cytosol_10] => MNXM1 [cytosol_10] + MNXM40333 [cytosol_10] + MNXM9 [cytosol_10] + MNXM1092543 [cytosol_10]
   Genes: (HLX51_05805 and HLX51_08565 and HLX51_08570 and HLX51_08580) or (HLX51_05795 and HLX51_05805 and HLX51_08565 and HLX51_08570 and HLX51_08580) or (HLX51_05805 and HLX51_08550 and HLX51_08565 and HLX51_08570 and HLX51_08580)

6224. MNXR154547_e10
   Ala-L-Thr-L [extracellular space] + H2O [cytosol_10] + MNXM3 [cytosol_10] => MNXM1 [cytosol_10] + MNXM40333 [cytosol_10] + MNXM9 [cytosol_10] + MNXM1092536 [cytosol_10]
   Genes: HLX51_02845

6225. MNXR154548_e10
   L alaninyltryptophan [extracellular space] + H2O [cytosol_10] + MNXM3 [cytosol_10] => MNXM1 [cytosol_10] + MNXM40333 [cytosol_10] + MNXM9 [cytosol_10] + MNXM1092544 [cytosol_10]
   Genes: (HLX51_05805 and HLX51_08565 and HLX51_08570 and HLX51_08580) or (HLX51_05795 and HLX51_05805 and HLX51_08565 and HLX51_08570 and HLX51_08580) or (HLX51_05805 and HLX51_08550 and HLX51_08565 and HLX51_08570 and HLX51_08580)

6226. MNXR153116_e10
   Butanesulfonate [extracellular space] + H2O [cytosol_10] + MNXM3 [cytosol_10] => MNXM1 [cytosol_10] + MNXM40333 [cytosol_10] + MNXM9 [cytosol_10] + MNXM730561 [cytosol_10]
   Genes: HLX51_07605 or HLX51_08285 or HLX51_08290 or HLX51_08295 or (HLX51_01025 and HLX51_08290) or (HLX51_07595 and HLX51_07600 and HLX51_07605)

6227. MNXR153115_e10
   MNXM730562 [extracellular space] + H2O [cytosol_10] + MNXM3 [cytosol_10] => MNXM1 [cytosol_10] + MNXM40333 [cytosol_10] + MNXM9 [cytosol_10] + MNXM730562 [cytosol_10]
   Genes: HLX51_08290

6228. MNXR155042_e10
   L-Carnosine [extracellular space] + H2O [cytosol_10] + MNXM3 [cytosol_10] => MNXM1 [cytosol_10] + MNXM40333 [cytosol_10] + MNXM9 [cytosol_10] + MNXM726951 [cytosol_10]
   Genes: (HLX51_05805 and HLX51_08565 and HLX51_08570 and HLX51_08580) or (HLX51_05795 and HLX51_05805 and HLX51_08565 and HLX51_08570 and HLX51_08580) or (HLX51_05805 and HLX51_08550 and HLX51_08565 and HLX51_08570 and HLX51_08580)

6229. MNXR96656_e10
   Cys Gly [extracellular space] + H2O [cytosol_10] + MNXM3 [cytosol_10] => MNXM1 [cytosol_10] + MNXM40333 [cytosol_10] + MNXM9 [cytosol_10] + MNXM683 [cytosol_10]
   Genes: (HLX51_05895 and HLX51_08570) or (HLX51_08570 and HLX51_08680) or (HLX51_05895 and HLX51_08565 and HLX51_08570) or (HLX51_08550 and HLX51_08565 and HLX51_08570) or (HLX51_05805 and HLX51_08565 and HLX51_08570 and HLX51_08580) or (HLX51_05795 and HLX51_05805 and HLX51_08565 and HLX51_08570 and HLX51_08580) or (HLX51_05805 and HLX51_08550 and HLX51_08565 and HLX51_08570 and HLX51_08580)

6230. MNXR96706_e10
   Choline sulfate [extracellular space] + H2O [cytosol_10] + MNXM3 [cytosol_10] => MNXM1 [cytosol_10] + MNXM40333 [cytosol_10] + MNXM9 [cytosol_10] + MNXM1547 [cytosol_10]
   Genes: HLX51_08630 or HLX51_12100

6231. MNXR97467_e10
   Ala L asp L [extracellular space] + H2O [cytosol_10] + MNXM3 [cytosol_10] => MNXM1 [cytosol_10] + MNXM40333 [cytosol_10] + MNXM9 [cytosol_10] + MNXM40494 [cytosol_10]
   Genes: HLX51_02845 or (HLX51_08570 and HLX51_08575)

6232. MNXR97468_e10
   Gly glu L C7H11N2O5 [extracellular space] + H2O [cytosol_10] + MNXM3 [cytosol_10] => MNXM1 [cytosol_10] + MNXM40333 [cytosol_10] + MNXM9 [cytosol_10] + MNXM8667 [cytosol_10]
   Genes: HLX51_02845 or (HLX51_08570 and HLX51_08575)

6233. MNXR97470_e10
   Met L ala L C8H16N2O3S [extracellular space] + H2O [cytosol_10] + MNXM3 [cytosol_10] => MNXM1 [cytosol_10] + MNXM40333 [cytosol_10] + MNXM9 [cytosol_10] + MNXM8868 [cytosol_10]
   Genes: HLX51_02845 or (HLX51_08570 and HLX51_08575)

6234. MNXR152138_e10
   Gly asp L C6H9N2O5 [extracellular space] + H2O [cytosol_10] + MNXM3 [cytosol_10] => MNXM1 [cytosol_10] + MNXM40333 [cytosol_10] + MNXM9 [cytosol_10] + MNXM731368 [cytosol_10]
   Genes: HLX51_02845 or (HLX51_08570 and HLX51_08575)

6235. MNXR97472_e10
   Gly pro L C7H12N2O3 [extracellular space] + H2O [cytosol_10] + MNXM3 [cytosol_10] => MNXM1 [cytosol_10] + MNXM40333 [cytosol_10] + MNXM9 [cytosol_10] + MNXM8670 [cytosol_10]
   Genes: HLX51_02845 or (HLX51_08570 and HLX51_08575)

6236. MNXR97474_e10
   Ala L glu L C8H13N2O5 [extracellular space] + H2O [cytosol_10] + MNXM3 [cytosol_10] => MNXM1 [cytosol_10] + MNXM40333 [cytosol_10] + MNXM9 [cytosol_10] + MNXM8263 [cytosol_10]
   Genes: HLX51_02845 or (HLX51_08570 and HLX51_08575)

6237. MNXR97479_e10
   Gly asn L C6H11N3O4 [extracellular space] + H2O [cytosol_10] + MNXM3 [cytosol_10] => MNXM1 [cytosol_10] + MNXM40333 [cytosol_10] + MNXM9 [cytosol_10] + MNXM8664 [cytosol_10]
   Genes: HLX51_02845 or (HLX51_08570 and HLX51_08575)

6238. MNXR156004_e10
   D-Ornithine [extracellular space] + H2O [cytosol_10] + MNXM3 [cytosol_10] => MNXM1 [cytosol_10] + MNXM40333 [cytosol_10] + MNXM9 [cytosol_10] + MNXM1148 [cytosol_10]
   Genes: HLX51_14290 and HLX51_14300

6239. MNXR97977_e10
   MNXM7343 [extracellular space] + H2O [cytosol_10] + MNXM3 [cytosol_10] => MNXM1 [cytosol_10] + MNXM40333 [cytosol_10] + MNXM9 [cytosol_10] + MNXM7343 [cytosol_10]
   Genes: HLX51_07605 or HLX51_08285 or HLX51_08290 or HLX51_08295 or (HLX51_01025 and HLX51_08290) or (HLX51_07595 and HLX51_07600 and HLX51_07605)

6240. MNXR190998_e10
   H+ [extracellular space] + Decanoate (n-C10:0) [extracellular space] + MNXM3 [cytosol_10] + MNXM727276 [cytosol_10] => MNXM1 [cytosol_10] + MNXM11 [cytosol_10] + MNXM728294 [cytosol_10] + MNXM1092836 [cytosol_10]
   Genes: HLX51_09190

6241. MNXR191002_e10
   H+ [extracellular space] + Dodecanoate (n-C12:0) [extracellular space] + MNXM3 [cytosol_10] + MNXM727276 [cytosol_10] => MNXM1 [cytosol_10] + MNXM11 [cytosol_10] + MNXM728294 [cytosol_10] + MNXM1104435 [cytosol_10]
   Genes: HLX51_09190

6242. MNXR99149_e10
   H+ [extracellular space] + Tetradecenoate (n-C14:1) [extracellular space] + MNXM3 [cytosol_10] + MNXM727276 [cytosol_10] => MNXM1 [cytosol_10] + MNXM11 [cytosol_10] + MNXM728294 [cytosol_10] + MNXM2290 [cytosol_10]
   Genes: HLX51_09190

6243. MNXR191014_e10
   H+ [extracellular space] + Hexadecenoate (n-C16:1) [extracellular space] + MNXM3 [cytosol_10] + MNXM727276 [cytosol_10] => MNXM1 [cytosol_10] + MNXM11 [cytosol_10] + MNXM728294 [cytosol_10] + MNXM1106135 [cytosol_10]
   Genes: HLX51_09190

6244. MNXR191018_e10
   H+ [extracellular space] + Octadecanoate (n-C18:0) [extracellular space] + MNXM3 [cytosol_10] + MNXM727276 [cytosol_10] => MNXM1 [cytosol_10] + MNXM11 [cytosol_10] + MNXM728294 [cytosol_10] + MNXM1104352 [cytosol_10]
   Genes: HLX51_09190

6245. MNXR123407_e10
   H+ [extracellular space] + Octadecenoate (n-C18:1) [extracellular space] + MNXM3 [cytosol_10] + MNXM727276 [cytosol_10] => MNXM1 [cytosol_10] + MNXM11 [cytosol_10] + MNXM728294 [cytosol_10] + MNXM1105956 [cytosol_10]
   Genes: HLX51_09190

6246. MNXR99204_e10
   H+ [extracellular space] + Hexanoate (n-C6:0) [extracellular space] + MNXM3 [cytosol_10] + MNXM727276 [cytosol_10] => MNXM1 [cytosol_10] + MNXM11 [cytosol_10] + MNXM728294 [cytosol_10] + MNXM1103616 [cytosol_10]
   Genes: HLX51_09190

6247. MNXR153275_c10
   H+ [extracellular space] + MNXM736618 [cytosol_10] => chromate-e0 [extracellular space] + MNXM1 [cytosol_10]

6248. MNXR151629_e2
   H+ [extracellular space] + MNXM735208 [extracellular space] => MNXM1 [cytosol_2] + MNXM735208 [cytosol_2]

6249. MNXR151629_e5
   H+ [extracellular space] + MNXM735208 [extracellular space] => MNXM1 [cytosol_5] + MNXM735208 [cytosol_5]

6250. MNXR151629_e14
   H+ [extracellular space] + MNXM735208 [extracellular space] => MNXM1 [cytosol_14] + MNXM735208 [cytosol_14]

6251. MNXR151629_e4
   H+ [extracellular space] + MNXM735208 [extracellular space] => MNXM1 [cytosol_4] + MNXM735208 [cytosol_4]

6252. MNXR151629_e3
   H+ [extracellular space] + MNXM735208 [extracellular space] => MNXM1 [cytosol_3] + MNXM735208 [cytosol_3]

6253. TRANS-RXNBWI-115637.ce.maizeexp.CYS_CYS
   H+ [c 13] + L-Cysteine [c 13] => H+ [extracellular space] + L-Cysteine [extracellular space]
   Genes: HLV40_RS03285

6254. MNXR96460_c7
   3 Sodium [extracellular space] + MNXM128 [cytosol_7] => Calcium [extracellular space] + 3 MNXM27 [cytosol_7]
   Genes: HLX49_RS13735

6255. MNXR96435_c10
   H2O [cytosol_10] + MNXM3 [cytosol_10] + MNXM128 [cytosol_10] => Calcium [extracellular space] + MNXM1 [cytosol_10] + MNXM40333 [cytosol_10] + MNXM9 [cytosol_10]
   Genes: HLX51_08935

6256. MNXR96437_e1
   H+ [extracellular space] + MNXM128 [cytosol_1] => Calcium [extracellular space] + MNXM1 [cytosol_1]
   Genes: HLX43_09605 or (HLX43_09605 and HLX43_09610) or (HLX43_09605 and HLX43_14745)

6257. MNXR96460_c1
   3 Sodium [extracellular space] + MNXM128 [cytosol_1] => Calcium [extracellular space] + 3 MNXM27 [cytosol_1]
   Genes: HLX43_07665

6258. MNXR101278_c10
   H+ [extracellular space] + MNXM731835 [cytosol_10] => L-Lactate [extracellular space] + MNXM1 [cytosol_10]
   Genes: HLX51_04190 or HLX51_14810

6259. MNXR153631_e1_r
   MNXM737340 [cytosol_1] => Fumarate [extracellular space]
   Genes: HLX43_05750 or HLX43_06160

6260. export_MNXM726339_10
   MNXM726339 [cytosol_10] => Sulfite [extracellular space]

6261. export_MNXM124865_11
   MNXM124865 [cytosol_11] => Hydrogen sulfide [extracellular space]

6262. export_MNXM124865_4
   MNXM124865 [cytosol_4] => Hydrogen sulfide [extracellular space]

6263. export_MNXM124865_14
   MNXM124865 [cytosol_14] => Hydrogen sulfide [extracellular space]

6264. export_MNXM124865_12
   MNXM124865 [cytosol_12] => Hydrogen sulfide [extracellular space]

6265. export_MNXM124865_8
   MNXM124865 [cytosol_8] => Hydrogen sulfide [extracellular space]

6266. export_MNXM124865_5
   MNXM124865 [cytosol_5] => Hydrogen sulfide [extracellular space]

6267. export_MNXM124865_9
   MNXM124865 [cytosol_9] => Hydrogen sulfide [extracellular space]

6268. export_MNXM124865_2
   MNXM124865 [cytosol_2] => Hydrogen sulfide [extracellular space]

6269. export_MNXM124865_7
   MNXM124865 [cytosol_7] => Hydrogen sulfide [extracellular space]

6270. NADH dehydrogenase (menaquinone-8 & 3 protons) (periplasm)
   4 H+ [c 13] + NADH [c 13] + Menaquinone 8 [c 13] => Menaquinol 8 [c 13] + NAD+ [c 13] + 3 H+ [extracellular space]
   Genes: (HLV40_RS08805 and HLV40_RS08770 and HLV40_RS08755 and HLV40_RS08760 and HLV40_RS08775 and HLV40_RS08780 and HLV40_RS08785 and HLV40_RS08790 and HLV40_RS08795 and HLV40_RS08800) or (HLV40_RS08805 and HLV40_RS08770 and HLV40_RS08755 and HLV40_RS08760 and HLV40_RS08775 and HLV40_RS08780 and HLV40_RS08790 and HLV40_RS08795 and HLV40_RS08800 and HLV40_RS08810) or (HLV40_RS08805 and HLV40_RS08770 and HLV40_RS08755 and HLV40_RS08760 and HLV40_RS08775 and HLV40_RS08780 and HLV40_RS08785 and HLV40_RS08790 and HLV40_RS08795 and HLV40_RS08800 and HLV40_RS08810) or (HLV40_RS08805 and HLV40_RS08750 and HLV40_RS08765 and HLV40_RS08770 and HLV40_RS08755 and HLV40_RS08760 and HLV40_RS08775 and HLV40_RS08780 and HLV40_RS08790 and HLV40_RS08795 and HLV40_RS08800 and HLV40_RS08810)

6271. Nitric Oxide reductase (cytochrome b) periplasmic
   Menaquinol 8 [c 13] + 2 Nitric oxide [extracellular space] => Menaquinone 8 [c 13] + Nitrous oxide [extracellular space] + H2O [extracellular space]
   Genes: HLV40_RS03150

6272. Trimethylamine N-oxide reductase (menaquinol 8) (periplasm)
   Menaquinol 8 [c 13] + H+ [extracellular space] + Trimethylamine N-oxide [extracellular space] => Menaquinone 8 [c 13] + Trimethylamine [extracellular space] + H2O [extracellular space]
   Genes: HLV40_RS01830

6273. MNXR190642_e1
   D-Alanyl-D-alanine [extracellular space] + H2O [cytosol_1] + MNXM3 [cytosol_1] => MNXM1 [cytosol_1] + MNXM40333 [cytosol_1] + MNXM9 [cytosol_1] + MNXM1104679 [cytosol_1]
   Genes: HLX43_07045

6274. MNXR154531_e1
   Ala-Gln [extracellular space] + H2O [cytosol_1] + MNXM3 [cytosol_1] => MNXM1 [cytosol_1] + MNXM40333 [cytosol_1] + MNXM9 [cytosol_1] + MNXM1092537 [cytosol_1]
   Genes: HLX43_01080

6275. MNXR154534_e1
   L-alanylglycine [extracellular space] + H2O [cytosol_1] + MNXM3 [cytosol_1] => MNXM1 [cytosol_1] + MNXM40333 [cytosol_1] + MNXM9 [cytosol_1] + MNXM1092540 [cytosol_1]
   Genes: HLX43_01080

6276. MNXR154539_e1
   Ala-His [extracellular space] + H2O [cytosol_1] + MNXM3 [cytosol_1] => MNXM1 [cytosol_1] + MNXM40333 [cytosol_1] + MNXM9 [cytosol_1] + MNXM1092538 [cytosol_1]
   Genes: HLX43_01080

6277. MNXR154541_e1
   Ala-Leu [extracellular space] + H2O [cytosol_1] + MNXM3 [cytosol_1] => MNXM1 [cytosol_1] + MNXM40333 [cytosol_1] + MNXM9 [cytosol_1] + MNXM1092539 [cytosol_1]
   Genes: HLX43_03345 or HLX43_07455 or HLX43_10670

6278. MNXR154547_e1
   Ala-L-Thr-L [extracellular space] + H2O [cytosol_1] + MNXM3 [cytosol_1] => MNXM1 [cytosol_1] + MNXM40333 [cytosol_1] + MNXM9 [cytosol_1] + MNXM1092536 [cytosol_1]
   Genes: HLX43_00265 or HLX43_03370 or HLX43_03375 or HLX43_12765

6279. MNXR153116_e1
   Butanesulfonate [extracellular space] + H2O [cytosol_1] + MNXM3 [cytosol_1] => MNXM1 [cytosol_1] + MNXM40333 [cytosol_1] + MNXM9 [cytosol_1] + MNXM730561 [cytosol_1]
   Genes: HLX43_11335

6280. MNXR153115_e1
   H2O [cytosol_1] + MNXM3 [cytosol_1] + MNXM730562 [extracellular space] => MNXM1 [cytosol_1] + MNXM40333 [cytosol_1] + MNXM9 [cytosol_1] + MNXM730562 [cytosol_1]

6281. MNXR155042_e1
   L-Carnosine [extracellular space] + H2O [cytosol_1] + MNXM3 [cytosol_1] => MNXM1 [cytosol_1] + MNXM40333 [cytosol_1] + MNXM9 [cytosol_1] + MNXM726951 [cytosol_1]
   Genes: HLX43_06050 or HLX43_09910 or HLX43_14900

6282. MNXR96656_e1
   Cys Gly [extracellular space] + H2O [cytosol_1] + MNXM3 [cytosol_1] => MNXM1 [cytosol_1] + MNXM40333 [cytosol_1] + MNXM9 [cytosol_1] + MNXM683 [cytosol_1]
   Genes: HLX43_02700 or HLX43_10960 or (HLX43_00265 and HLX43_07885) or (HLX43_04240 and HLX43_14525 and HLX43_14530 and HLX43_14535)

6283. MNXR96706_e1
   Choline sulfate [extracellular space] + H2O [cytosol_1] + MNXM3 [cytosol_1] => MNXM1 [cytosol_1] + MNXM40333 [cytosol_1] + MNXM9 [cytosol_1] + MNXM1547 [cytosol_1]
   Genes: HLX43_00140 or HLX43_14125 or HLX43_15090

6284. MNXR97146_e1
   Meso-2,6-Diaminoheptanedioate [extracellular space] + H2O [cytosol_1] + MNXM3 [cytosol_1] => MNXM1 [cytosol_1] + MNXM40333 [cytosol_1] + MNXM9 [cytosol_1] + MNXM529 [cytosol_1]

6285. MNXR97467_e1
   Ala L asp L [extracellular space] + H2O [cytosol_1] + MNXM3 [cytosol_1] => MNXM1 [cytosol_1] + MNXM40333 [cytosol_1] + MNXM9 [cytosol_1] + MNXM40494 [cytosol_1]
   Genes: HLX43_01080 or (HLX43_05645 and HLX43_05650 and HLX43_09550 and HLX43_09555)

6286. MNXR97468_e1
   Gly glu L C7H11N2O5 [extracellular space] + H2O [cytosol_1] + MNXM3 [cytosol_1] => MNXM1 [cytosol_1] + MNXM40333 [cytosol_1] + MNXM9 [cytosol_1] + MNXM8667 [cytosol_1]
   Genes: HLX43_01080 or (HLX43_05645 and HLX43_05650 and HLX43_09550 and HLX43_09555)

6287. MNXR97470_e1
   Met L ala L C8H16N2O3S [extracellular space] + H2O [cytosol_1] + MNXM3 [cytosol_1] => MNXM1 [cytosol_1] + MNXM40333 [cytosol_1] + MNXM9 [cytosol_1] + MNXM8868 [cytosol_1]
   Genes: HLX43_01080 or (HLX43_05645 and HLX43_05650 and HLX43_09550 and HLX43_09555)

6288. MNXR152138_e1
   Gly asp L C6H9N2O5 [extracellular space] + H2O [cytosol_1] + MNXM3 [cytosol_1] => MNXM1 [cytosol_1] + MNXM40333 [cytosol_1] + MNXM9 [cytosol_1] + MNXM731368 [cytosol_1]
   Genes: HLX43_01080 or (HLX43_05645 and HLX43_05650 and HLX43_09550 and HLX43_09555)

6289. MNXR97472_e1
   Gly pro L C7H12N2O3 [extracellular space] + H2O [cytosol_1] + MNXM3 [cytosol_1] => MNXM1 [cytosol_1] + MNXM40333 [cytosol_1] + MNXM9 [cytosol_1] + MNXM8670 [cytosol_1]
   Genes: HLX43_01080 or (HLX43_05645 and HLX43_05650 and HLX43_09550 and HLX43_09555)

6290. MNXR97474_e1
   Ala L glu L C8H13N2O5 [extracellular space] + H2O [cytosol_1] + MNXM3 [cytosol_1] => MNXM1 [cytosol_1] + MNXM40333 [cytosol_1] + MNXM9 [cytosol_1] + MNXM8263 [cytosol_1]
   Genes: HLX43_01080 or (HLX43_05645 and HLX43_05650 and HLX43_09550 and HLX43_09555)

6291. MNXR97479_e1
   Gly asn L C6H11N3O4 [extracellular space] + H2O [cytosol_1] + MNXM3 [cytosol_1] => MNXM1 [cytosol_1] + MNXM40333 [cytosol_1] + MNXM9 [cytosol_1] + MNXM8664 [cytosol_1]
   Genes: HLX43_13010

6292. MNXR153396_e1
   Deoxyribose [extracellular space] + H2O [cytosol_1] + MNXM3 [cytosol_1] => MNXM1 [cytosol_1] + MNXM40333 [cytosol_1] + MNXM9 [cytosol_1] + MNXM731178 [cytosol_1]
   Genes: HLX43_03420 or HLX43_10380

6293. MNXR97977_e1
   H2O [cytosol_1] + MNXM3 [cytosol_1] + MNXM7343 [extracellular space] => MNXM1 [cytosol_1] + MNXM40333 [cytosol_1] + MNXM9 [cytosol_1] + MNXM7343 [cytosol_1]
   Genes: none (spontaneous)

6294. MNXR190998_e1
   H+ [extracellular space] + Decanoate (n-C10:0) [extracellular space] + MNXM3 [cytosol_1] + MNXM727276 [cytosol_1] => MNXM1 [cytosol_1] + MNXM11 [cytosol_1] + MNXM728294 [cytosol_1] + MNXM1092836 [cytosol_1]
   Genes: HLX43_03580 or HLX43_08455 or HLX43_11040

6295. MNXR191002_e1
   H+ [extracellular space] + Dodecanoate (n-C12:0) [extracellular space] + MNXM3 [cytosol_1] + MNXM727276 [cytosol_1] => MNXM1 [cytosol_1] + MNXM11 [cytosol_1] + MNXM728294 [cytosol_1] + MNXM1104435 [cytosol_1]
   Genes: HLX43_07665 or HLX43_10595 or HLX43_15105

6296. MNXR99149_e1
   H+ [extracellular space] + Tetradecenoate (n-C14:1) [extracellular space] + MNXM3 [cytosol_1] + MNXM727276 [cytosol_1] => MNXM1 [cytosol_1] + MNXM11 [cytosol_1] + MNXM728294 [cytosol_1] + MNXM2290 [cytosol_1]
   Genes: HLX43_07665 or HLX43_10595 or HLX43_15105

6297. MNXR191014_e1
   H+ [extracellular space] + Hexadecenoate (n-C16:1) [extracellular space] + MNXM3 [cytosol_1] + MNXM727276 [cytosol_1] => MNXM1 [cytosol_1] + MNXM11 [cytosol_1] + MNXM728294 [cytosol_1] + MNXM1106135 [cytosol_1]
   Genes: HLX43_03580 or HLX43_08455 or HLX43_11040

6298. MNXR191018_e1
   H+ [extracellular space] + Octadecanoate (n-C18:0) [extracellular space] + MNXM3 [cytosol_1] + MNXM727276 [cytosol_1] => MNXM1 [cytosol_1] + MNXM11 [cytosol_1] + MNXM728294 [cytosol_1] + MNXM1104352 [cytosol_1]
   Genes: HLX43_07665 or HLX43_10595 or HLX43_15105

6299. MNXR123407_e1
   H+ [extracellular space] + Octadecenoate (n-C18:1) [extracellular space] + MNXM3 [cytosol_1] + MNXM727276 [cytosol_1] => MNXM1 [cytosol_1] + MNXM11 [cytosol_1] + MNXM728294 [cytosol_1] + MNXM1105956 [cytosol_1]

6300. MNXR99202_e1
   H+ [extracellular space] + 3-Methylbutanoic acid [extracellular space] + MNXM3 [cytosol_1] + MNXM727276 [cytosol_1] => MNXM1 [cytosol_1] + MNXM11 [cytosol_1] + MNXM728294 [cytosol_1] + MNXM1104535 [cytosol_1]

6301. MNXR99204_e1
   H+ [extracellular space] + Hexanoate (n-C6:0) [extracellular space] + MNXM3 [cytosol_1] + MNXM727276 [cytosol_1] => MNXM1 [cytosol_1] + MNXM11 [cytosol_1] + MNXM728294 [cytosol_1] + MNXM1103616 [cytosol_1]
   Genes: HLX43_03580 or HLX43_08455 or HLX43_11040

6302. MNXR191039_e1
   H+ [extracellular space] + Octanoate (n-C8:0) [extracellular space] + MNXM3 [cytosol_1] + MNXM727276 [cytosol_1] => MNXM1 [cytosol_1] + MNXM11 [cytosol_1] + MNXM728294 [cytosol_1] + MNXM1093479 [cytosol_1]
   Genes: HLX43_04630

6303. MNXR153275_c1
   H+ [extracellular space] + MNXM736618 [cytosol_1] => chromate-e0 [extracellular space] + MNXM1 [cytosol_1]
   Genes: HLX43_09585 or HLX43_09775 or HLX43_11880

6304. chromate transp or t in/out via proton symp or t
   H+ [c 13] + chromate-c0 [c 13] => H+ [extracellular space] + chromate-e0 [extracellular space]
   Genes: HLV40_RS10490 or HLV40_RS11140 or HLV40_RS11135

6305. export_MNXM1108018_1
   MNXM1108018 [cytosol_1] => Hydrogen [extracellular space]

6306. Hydrogen transport diffusion (periplasm)
   Hydrogen [c 13] => Hydrogen [extracellular space]
   Genes: HLV40_RS09340

6307. ferredoxin hydrogenase (chemiosmosis)
   Hydrogen [c 13] + 2 Oxidized ferredoxin [c 13] + 2 H+ [extracellular space] => 4 H+ [c 13] + 2 Reduced ferredoxin [c 13]
   Genes: HLV40_RS02145

6308. ferredoxin hydrogenase (chemiosmosis)
   4 H+ [c 13] + 2 Reduced ferredoxin [c 13] => Hydrogen [c 13] + 2 Oxidized ferredoxin [c 13] + 2 H+ [extracellular space]
   Genes: HLV40_RS02745 or HLV40_RS06915 or HLV40_RS10675 and HLV40_RS10270 or HLV40_RS13850

6309. MNXM1108018 transport by diffusion
   Hydrogen [c 13] => Hydrogen [extracellular space]

6310. MNXR190529_e1
   N-Acetyl-D-glucosamine [extracellular space] + MNXM73 [cytosol_1] => MNXM23 [cytosol_1] + MNXM1105999 [cytosol_1]
   Genes: HLX43_09620

6311. MNXR190535_e1
   N-Acetyl-D-mannosamine [extracellular space] + MNXM73 [cytosol_1] => MNXM23 [cytosol_1] + MNXM1105998 [cytosol_1]
   Genes: HLX43_02310 or HLX43_02315 or HLX43_02735 or HLX43_05135 or HLX43_06705

6312. MNXR153015_e1
   Arbutin C12H16O7 [extracellular space] + MNXM73 [cytosol_1] => MNXM23 [cytosol_1] + MNXM2806 [cytosol_1]
   Genes: HLX43_06585

6313. MNXR190253_e1
   D-Fructose [extracellular space] + MNXM73 [cytosol_1] => MNXM23 [cytosol_1] + MNXM1104787 [cytosol_1]
   Genes: HLX43_12300 or HLX43_15965 or (HLX43_12535 and HLX43_12540 and HLX43_12545)

6314. MNXR182405_e1
   D-Fructose [extracellular space] + MNXM73 [cytosol_1] => MNXM23 [cytosol_1] + MNXM1107898 [cytosol_1]
   Genes: HLX43_07120

6315. MNXR100018_e1
   Galactitol [extracellular space] + MNXM73 [cytosol_1] => MNXM23 [cytosol_1] + MNXM731248 [cytosol_1]

6316. MNXR188093_e1
   D-Glucosamine [extracellular space] + MNXM73 [cytosol_1] => MNXM23 [cytosol_1] + MNXM1104065 [cytosol_1]
   Genes: HLX43_00995

6317. N-Acetyl-D-glucosamine transport via PEP:Pyr PTS
   Phosphoenolpyruvate [c 13] + N-Acetyl-D-glucosamine [extracellular space] => N-Acetyl-D-glucosamine 6-phosphate [c 13] + Pyruvate [c 13]
   Genes: HLV40_RS09565

6318. N-acetyl-D-mannosamine transport via PTS
   Phosphoenolpyruvate [c 13] + N-Acetyl-D-mannosamine [extracellular space] => N-Acetyl-D-mannosamine 6-phosphate [c 13] + Pyruvate [c 13]
   Genes: HLV40_RS13675

6319. N-acetylmuramate transport via PEP:Pyr PTS (periplasm)
   Phosphoenolpyruvate [c 13] + N-Acetylmuramate [extracellular space] => Pyruvate [c 13] + N-acetylmuramate 6-phosphate [c 13]
   Genes: HLV40_RS03505

6320. Arbutin transport via PEPPyr PTS
   Phosphoenolpyruvate [c 13] + Arbutin C12H16O7 [extracellular space] => Pyruvate [c 13] + Arbutin 6-phosphate [c 13]
   Genes: HLV40_RS02885 and HLV40_RS02890 and HLV40_RS02895

6321. Chitobiose transport via PEP:Pyr PTS (periplasm)
   Phosphoenolpyruvate [c 13] + N,N'-diacetylchitobiose [extracellular space] => Pyruvate [c 13] + Diacetylchitobiose-6-phosphate [c 13]

6322. D-fructose transport via PEP:Pyr PTS
   Phosphoenolpyruvate [c 13] + D-Fructose [extracellular space] => D-Fructose 1-phosphate [c 13] + Pyruvate [c 13]
   Genes: HLV40_RS13675

6323. Fructose transport via PEP:Pyr PTS (f6p generating) (periplasm)
   Phosphoenolpyruvate [c 13] + D-Fructose [extracellular space] => D-Fructose 6-phosphate [c 13] + Pyruvate [c 13]
   Genes: HLV40_RS11630

6324. FUCpts
   Phosphoenolpyruvate [c 13] + L-fuculose [extracellular space] => Pyruvate [c 13] + L-Fuculose 1-phosphate [c 13]
   Genes: HLV40_RS00975 or HLV40_RS06515

6325. Galactitol transport via PEP:Pyr PTS
   Phosphoenolpyruvate [c 13] + Galactitol [extracellular space] => Pyruvate [c 13] + Galactitol 1-phosphate [c 13]
   Genes: HLV40_RS14310

6326. D-glucosamine transport via PEP:Pyr PTS
   Phosphoenolpyruvate [c 13] + D-Glucosamine [extracellular space] => D-Glucosamine 6-phosphate [c 13] + Pyruvate [c 13]
   Genes: HLV40_RS02445 or HLV40_RS03365 or HLV40_RS03820

6327. MNXR105109_e6
   H+ [extracellular space] + 4-Hydroxybenzoate [extracellular space] => MNXM1 [cytosol_6] + MNXM164 [cytosol_6]
   Genes: HLX48_RS08595

6328. MNXR124001_e6
   H+ [extracellular space] + MNXM164 [cytosol_6] => 4-Hydroxybenzoate [extracellular space] + MNXM1 [cytosol_6]
   Genes: HLX48_RS08105 and HLX48_RS08100

6329. MNXR105109_e4
   H+ [extracellular space] + 4-Hydroxybenzoate [extracellular space] => MNXM1 [cytosol_4] + MNXM164 [cytosol_4]
   Genes: HLX46_RS01405

6330. Tetrapeptide (LalaDgluMdapDala) transport via ABC system (periplasm)
   ATP [c 13] + H2O [c 13] + L-alanine-D-glutamate-meso-2,6-diaminoheptanedioate-D-alanine [extracellular space] => H+ [c 13] + ADP [c 13] + L-alanine-D-glutamate-meso-2,6-diaminoheptanedioate-D-alanine [c 13] + Phosphate [c 13]
   Genes: HLV40_RS05050

6331. Acetoacetate transport via proton symport  (periplasm)
   H+ [extracellular space] + Acetoacetate [extracellular space] => H+ [c 13] + Acetoacetate [c 13]
   Genes: none (spontaneous)

6332. Citrate transport via sodium symport  periplasm
   Cis-Aconitate [extracellular space] + Sodium [extracellular space] => Cis-Aconitate [c 13] + Sodium [c 13]
   Genes: HLV40_RS06425 and HLV40_RS06430 and HLV40_RS06435

6333. Cisaconitate transport periplasm
   Cis-Aconitate [extracellular space] => Cis-Aconitate [c 13]
   Genes: HLV40_RS01225 or HLV40_RS09675

6334. O-Acetyl-L-serine export via facilitated transport
   O-Acetyl-L-serine [c 13] => O-Acetyl-L-serine [extracellular space]
   Genes: HLV40_RS03290

6335. Adenine transport via proton symport (reversible) (periplasm)
   H+ [extracellular space] + Adenine [extracellular space] => H+ [c 13] + Adenine [c 13]
   Genes: HLV40_RS02010

6336. AEP transport via ABC system periplasm
   ATP [c 13] + H2O [c 13] + 2-Aminoethylphosphonate [extracellular space] => H+ [c 13] + 2-Aminoethylphosphonate [c 13] + ADP [c 13] + Phosphate [c 13]
   Genes: HLV40_RS11200

6337. GlcNAc-anhMurNAc tripeptide transport in via proton symport (periplasm)
   H+ [extracellular space] + N-Acetyl-D-glucosamine(anhydrous)N-Acetylmuramyl-tripeptide [extracellular space] => H+ [c 13] + N-Acetyl-D-glucosamine(anhydrous)N-Acetylmuramyl-tripeptide [c 13]
   Genes: HLV40_RS01995

6338. GlcNAc-anhMurNAc tetrapeptide transport in via proton symport (periplasm)
   H+ [extracellular space] + N-Acetyl-D-glucosamine(anhydrous)N-Acetylmuramyl-tetrapeptide [extracellular space] => H+ [c 13] + N-Acetyl-D-glucosamine(anhydrous)N-Acetylmuramyl-tetrapeptide [c 13]
   Genes: HLV40_RS03885 or HLV40_RS11015

6339. GlcNAc-anhMurNAc transport in via proton symport (periplasm)
   H+ [extracellular space] + N-Acetyl-D-glucosamine(anhydrous)N-Acetylmuramic acid [extracellular space] => H+ [c 13] + N-Acetyl-D-glucosamine(anhydrous)N-Acetylmuramic acid [c 13]
   Genes: HLV40_RS10160 or HLV40_RS11845

6340. Quorum signal AI-2 exporter
   (2R,4S)-2-methyl-2,3,3,4-tetrahydroxytetrahydrofuran [c 13] => (2R,4S)-2-methyl-2,3,3,4-tetrahydroxytetrahydrofuran [extracellular space]
   Genes: HLV40_RS00240

6341. D-alanyl-D-alanine (DalaDala) transport via ABC system (periplasm)
   ATP [c 13] + H2O [c 13] + D-Alanyl-D-alanine [extracellular space] => H+ [c 13] + D-Alanyl-D-alanine [c 13] + ADP [c 13] + Phosphate [c 13]
   Genes: HLV40_RS09655

6342. Dipeptide transport via ABC system ala-gln
   ATP [c 13] + H2O [c 13] + Ala-Gln [extracellular space] => H+ [c 13] + Ala-Gln [c 13] + ADP [c 13] + Phosphate [c 13]
   Genes: HLV40_RS06690 and HLV40_RS06695 and HLV40_RS06700 and HLV40_RS06705

6343. L Alaninylglutamate  LalaLglu  transport via ABC system  periplasm
   ATP [c 13] + H2O [c 13] + L-alanine-L-glutamate [extracellular space] => H+ [c 13] + L-alanine-L-glutamate [c 13] + ADP [c 13] + Phosphate [c 13]
   Genes: HLV40_RS09870

6344. Dipeptide transport via ABC system ala-gly
   ATP [c 13] + H2O [c 13] + L-alanylglycine [extracellular space] => H+ [c 13] + L-alanylglycine [c 13] + ADP [c 13] + Phosphate [c 13]
   Genes: HLV40_RS06690 and HLV40_RS06695 and HLV40_RS06700 and HLV40_RS06705

6345. L Alaninylhistidine  Ala His  transport via ABC system  periplasm
   ATP [c 13] + H2O [c 13] + L alaninylhistidine [extracellular space] => H+ [c 13] + L alaninylhistidine [c 13] + ADP [c 13] + Phosphate [c 13]
   Genes: HLV40_RS09870

6346. Dipeptide transport via ABC system ala-his
   ATP [c 13] + H2O [c 13] + Ala-His [extracellular space] => H+ [c 13] + Ala-His [c 13] + ADP [c 13] + Phosphate [c 13]
   Genes: HLV40_RS06690 and HLV40_RS06695 and HLV40_RS06700 and HLV40_RS06705

6347. L Alaninylleucine  Ala Leu  transport via ABC system  periplasm
   ATP [c 13] + H2O [c 13] + L alaninylleucine [extracellular space] => H+ [c 13] + L alaninylleucine [c 13] + ADP [c 13] + Phosphate [c 13]
   Genes: HLV40_RS09870

6348. Dipeptide transport via ABC system ala-leu
   ATP [c 13] + H2O [c 13] + Ala-Leu [extracellular space] => H+ [c 13] + Ala-Leu [c 13] + ADP [c 13] + Phosphate [c 13]
   Genes: HLV40_RS08430 or HLV40_RS13200

6349. L Alaninylthreonine  Ala thr  transport via ABC system  periplasm
   ATP [c 13] + H2O [c 13] + L alaninylthreonine [extracellular space] => H+ [c 13] + L alaninylthreonine [c 13] + ADP [c 13] + Phosphate [c 13]
   Genes: HLV40_RS09870

6350. Dipeptide transport via ABC system ala-thr
   ATP [c 13] + H2O [c 13] + Ala-L-Thr-L [extracellular space] => H+ [c 13] + Ala-L-Thr-L [c 13] + ADP [c 13] + Phosphate [c 13]
   Genes: HLV40_RS06690 and HLV40_RS06695 and HLV40_RS06700 and HLV40_RS06705

6351. L Alaninyltryptophan  Ala Trp  transport via ABC system  periplasm
   ATP [c 13] + H2O [c 13] + L alaninyltryptophan [extracellular space] => H+ [c 13] + L alaninyltryptophan [c 13] + ADP [c 13] + Phosphate [c 13]
   Genes: HLV40_RS05305 or HLV40_RS07930 or HLV40_RS13535

6352. Ampicilin transport  periplasm
   Ampicillin [extracellular space] => Ampicillin [c 13]
   Genes: HLV40_RS02610

6353. Arsenite transporter via proton antiport  periplasm
   Arsenite [c 13] + H+ [extracellular space] => H+ [c 13] + Arsenite [extracellular space]
   Genes: HLV40_RS03390

6354. Arsenite efflux via ATP hydrolysis (periplasm)
   ATP [c 13] + Arsenite [c 13] + H2O [c 13] => H+ [c 13] + ADP [c 13] + Phosphate [c 13] + Arsenite [extracellular space]

6355. Butanesulfonate transport via ABC system (periplasm)
   ATP [c 13] + H2O [c 13] + Butanesulfonate [extracellular space] => H+ [c 13] + ADP [c 13] + Butanesulfonate [c 13] + Phosphate [c 13]
   Genes: HLV40_RS02080 or HLV40_RS09805

6356. Carnosine transport via ABC system  periplasm
   ATP [c 13] + H2O [c 13] + L-Carnosine [extracellular space] => H+ [c 13] + ADP [c 13] + L-Carnosine [c 13] + Phosphate [c 13]
   Genes: HLV40_RS01690 or HLV40_RS09715

6357. Cytochrome c peroxidase
   Hydrogen peroxide [extracellular space] + 2 Ferrocytochrome c C42H53FeN8O6S2 [c 13] => 2 H2O [extracellular space] + 2 Ferricytochrome c C42H52FeN8O6S2 [c 13]
   Genes: HLV40_RS04370

6358. L-Cysteinylglycine (Cys-Gly) transport via ABC system (periplasm)
   ATP [c 13] + H2O [c 13] + Cys Gly [extracellular space] => H+ [c 13] + ADP [c 13] + Cys Gly [c 13] + Phosphate [c 13]
   Genes: HLV40_RS15580 or HLV40_RS16595

6359. Choline sulfate ABC transporter
   ATP [c 13] + H2O [c 13] + Choline sulfate [extracellular space] => H+ [c 13] + Choline sulfate [c 13] + ADP [c 13] + Phosphate [c 13]
   Genes: HLV40_RS02650

6360. Chorismate transport inout via proton symport
   H+ [extracellular space] + Chorismate [extracellular space] => H+ [c 13] + Chorismate [c 13]
   Genes: HLV40_RS08145

6361. Carboxymycobactin transport via ABC system  periplasm
   ATP [c 13] + H2O [c 13] + Iron(III) chelated carboxymycobactin T (R=8 carbon, final carbon is carboxyl group) [extracellular space] => H+ [c 13] + Iron(III) chelated carboxymycobactin T (R=8 carbon, final carbon is carboxyl group) [c 13] + ADP [c 13] + Phosphate [c 13]

6362. Carboxymycobactin secretion  to periplasm
   Carboxymycobactin T (R=8 carbon, final carbon is carboxyl group) [c 13] + H+ [extracellular space] => H+ [c 13] + Carboxymycobactin T (R=8 carbon, final carbon is carboxyl group) [extracellular space]

6363. CO2 transporter via diffusion
   CO2 [extracellular space] => CO2 [c 13]
   Genes: HLV40_RS01860

6364. Creatine transport via proton symport  reversible  periplasm
   H+ [extracellular space] + Creatine cytosol [extracellular space] => H+ [c 13] + Creatine cytosol [c 13]
   Genes: HLV40_RS08995

6365. Cytosine transport in via proton symport
   H+ [extracellular space] + Cytosine [extracellular space] => H+ [c 13] + Cytosine [c 13]
   Genes: HLV40_RS03655

6366. Cytochrome oxidase bd (ubiquinol-8: 2 protons)
   2 H+ [c 13] + Ubiquinol-8 [c 13] + 0.5 O2 [c 13] => Ubiquinone-8 [c 13] + H2O [c 13] + 2 H+ [extracellular space]
   Genes: HLV40_RS01525

6367. Cytochrome c oxidase aa3  2 protons1 electron    periplasm
   2 H+ [c 13] + 0.5 O2 [c 13] + 2 Ferrocytochrome c C42H53FeN8O6S2 [c 13] => H2O [c 13] + 2 H+ [extracellular space] + 2 Ferricytochrome c C42H52FeN8O6S2 [c 13]
   Genes: HLV40_RS01815

6368. M-diaminopimelic acid ABC transport (periplasm)
   ATP [c 13] + H2O [c 13] + Meso-2,6-Diaminoheptanedioate [extracellular space] => H+ [c 13] + ADP [c 13] + Meso-2,6-Diaminoheptanedioate [c 13] + Phosphate [c 13]
   Genes: HLV40_RS02885 and HLV40_RS02890 and HLV40_RS02895

6369. Deoxycytidine transport in via proton symport
   H+ [extracellular space] + Deoxycytidine [extracellular space] => H+ [c 13] + Deoxycytidine [c 13]
   Genes: HLV40_RS12885

6370. Dodecanoate transport via proton symport
   H+ [extracellular space] + Dodecanoate (n-C12:0) [extracellular space] => H+ [c 13] + Dodecanoate (n-C12:0) [c 13]
   Genes: HLV40_RS13520

6371. Dipeptide transport via ABC system  ala asp
   ATP [c 13] + H2O [c 13] + Ala L asp L [extracellular space] => H+ [c 13] + ADP [c 13] + Ala L asp L [c 13] + Phosphate [c 13]
   Genes: HLV40_RS06695 or HLV40_RS09870

6372. Dipeptide transport via ABC system  gly glu
   ATP [c 13] + H2O [c 13] + Gly glu L C7H11N2O5 [extracellular space] => H+ [c 13] + ADP [c 13] + Gly glu L C7H11N2O5 [c 13] + Phosphate [c 13]
   Genes: HLV40_RS06695 or HLV40_RS09870

6373. Dipeptide transport via ABC system  met ala
   ATP [c 13] + H2O [c 13] + Met L ala L C8H16N2O3S [extracellular space] => H+ [c 13] + ADP [c 13] + Met L ala L C8H16N2O3S [c 13] + Phosphate [c 13]
   Genes: HLV40_RS06695 or HLV40_RS09870

6374. Dipeptide transport via ABC system  gly asp
   ATP [c 13] + H2O [c 13] + Gly asp L C6H9N2O5 [extracellular space] => H+ [c 13] + ADP [c 13] + Gly asp L C6H9N2O5 [c 13] + Phosphate [c 13]
   Genes: HLV40_RS06695 or HLV40_RS09870

6375. Dipeptide transport via ABC system  gly pro L
   ATP [c 13] + H2O [c 13] + Gly pro L C7H12N2O3 [extracellular space] => H+ [c 13] + ADP [c 13] + Gly pro L C7H12N2O3 [c 13] + Phosphate [c 13]
   Genes: HLV40_RS06695 or HLV40_RS09870